A KEGG organism pathway
Organism: Candidate division SR1 bacterium RAAC1_SR1_1 (Prokaryotes > Bacteria > Bacteria incertae sedis > unclassified Absconditabacteria)
The steps and any description are KEGG's general ones. This genome's genes are matched to them by orthology.
Only part of this genome's gene assignments is listed here.

[Genes]
- P148_SR1C001G1055: hypothetical protein [K02456]
- P148_SR1C001G0844: hypothetical protein [K03070; EC 7.4.2.8]
- secD (P148_SR1C001G1098): bifunctional preprotein translocase subunit SecD/SecF [K03072]
- P148_SR1C001G1022: Protein translocase subunit secF [K03074]
- P148_SR1C001G0266: hypothetical protein [K03075]
- P148_SR1C001G0049: Protein translocase subunit SecY [K03076]
- P148_SR1C001G0009: Preprotein translocase subunit YidC [K03217]

The pathway described above: Bacterial secretion system - Candidate division SR1 bacterium RAAC1_SR1_1
KEGG pathway srb03070
Class: Environmental Information Processing > Membrane transport
